blankName (QuantitativeBiology/ai-hackathon-humangem): Eicosanoid metabolism
Organism: Homo sapiens
60 reactions and 42 genes.

1. Arachidonate: oxygen 12-oxidoreductase (MAR08545), EC 1.13.11.-
   arachidonate + O2 -> 12(R)-HPETE  (cytosol)
   Genes: ALOX12B

2. (13E)-(15S)-11alpha,15-dihydroxy-9-oxoprost-13-enoate:NADP+ 15-oxidoreductase (MAR08546)
   (13E)-11alpha-hydroxy-9,15-dioxoprost-13-enoate + H+ + NADPH <-> NADP+ + prostaglandin E1  (cytosol)
   Genes: DHRS4 or CBR1 or CBR3

3. MAR08547
   H2O + leukotriene C4 <-> glycine + leukotriene F4  (cytosol)

4. MAR08552
   H2O + LTD4 <-> glycine + leukotriene E4  (cytosol)

5. MAR08549
   H2O + leukotriene F4 <-> glutamate + leukotriene E4  (cytosol)

6. (7E,9E,11Z,14Z)-(5S,6S)-5,6-Epoxyicosa-7,9,11,14-tetraenoate:glutathione leukotriene-transferase (epoxide-ring-opening) (MAR08550), EC 4.4.1.20
   GSH + leukotriene A4 -> leukotriene C4  (endoplasmic reticulum)
   Genes: LTC4S

7. leukotriene-C4 hydrolase (MAR08548), EC 2.3.2.2
   H2O + leukotriene C4 <-> glutamate + LTD4  (endoplasmic reticulum)
   Genes: GGT5 or GGT1 or GGTLC2 or GGT7 or GGTLC1 or GGT6

8. MAR08554, EC 1.14.14.1
   arachidonate + H+ + NADPH + O2 -> 12-hydroxy-arachidonate + H2O + NADP+  (endoplasmic reticulum)
   Genes: CYP2F1

9. MAR08555, EC 1.14.14.1
   arachidonate + H+ + NADPH + O2 -> 18-hydroxy-arachidonate + H2O + NADP+  (endoplasmic reticulum)
   Genes: CYP4F8

10. MAR08556, EC 1.14.14.1
   arachidonate + H+ + NADPH + O2 -> 10-HETE + H2O + NADP+  (endoplasmic reticulum)
   Genes: CYP4F12

11. MAR08557, EC 1.14.99.1
   arachidonate + H+ + NADPH + 2 O2 -> H2O + NADP+ + prostaglandin H2  (cytosol)
   Genes: PTGS2 or PTGS1

12. MAR08558, EC 1.14.99.1
   arachidonate + H+ + NADPH + 2 O2 -> H2O + NADP+ + prostaglandin H2  (endoplasmic reticulum)
   Genes: PTGS2 or PTGS1

13. (5Z,13E)-(15S)-9alpha,11alpha-epidioxy-15-hydroxyprosta-5,13- dienoate D-isomerase (MAR08559), EC 5.3.99.2
   prostaglandin D2 <-> prostaglandin H2  (endoplasmic reticulum)
   Genes: PTGDS or HPGDS

14. (5Z,13E)-(15S)-9alpha,11alpha-epidioxy-15-hydroxyprosta-5,13- dienoate E-isomerase (MAR08560), EC 5.3.99.3
   prostaglandin E2 <-> prostaglandin H2  (endoplasmic reticulum)
   Genes: PTGES3 or PTGES2 or PTGES

15. MAR08561
   20-OH-LTB4 + O2 -> 20-COOH-LTB4 + H+ + H2O  (endoplasmic reticulum)

16. Cytochrome P450 Leukotriene B4 (MAR01575)
   20-OH-LTB4 + NADPH + 1.5 O2 -> 20-COOH-LTB4 + 2 H2O + NADP+  (endoplasmic reticulum)
   Evidence: PMID 11160764, 2172735, 3001504

17. Phosphatidate Phosphatase (MAR03010), EC 3.1.3.4
   H2O + 1-lyso-2-arachidonoyl-phosphatidate <-> Pi + 2-arachidonoylglycerol  (Golgi apparatus)
   Genes: PLPP3
   Evidence: PMID 11641243

18. Phosphatidate Phosphatase (MAR03012), EC 3.1.3.4
   H2O + 1-lyso-2-arachidonoyl-phosphatidate <-> Pi + 2-arachidonoylglycerol  (endoplasmic reticulum)
   Genes: PLPP3
   Evidence: PMID 11641243

19. Prostaglandin-Endoperoxide Synthase (MAR03006), EC 1.14.99.1
   O2 + 2-arachidonoylglycerol -> 12-hydroperoxyeicosatetraenoate-glyceryl-ester  (endoplasmic reticulum)
   Genes: PTGS2 or PTGS1
   Evidence: PMID 12244105

20. MAR03016
   prostaglandin E2 <-> H2O + prostaglandin A2  (mitochondria)
   Evidence: PMID 10200320, 234423

21. Glutathione Transferase (MAR03963), EC 2.5.1.18
   GSH + prostaglandin A2 <-> S-(PGA2)-glutathione  (mitochondria)
   Genes: MGST1 or GSTZ1 or GSTK1
   Evidence: PMID 9755286

22. Long-Chain-Fatty-Acid- Coenzyme A Ligase (MAR03801), EC 6.2.1.3
   6,7-dihydro-5-oxo-12-epi-LTB4 + ATP + CoA -> 5-oxo-12(R)-hydroxy-eicosa-(8E,10E,14Z)-trienoyl-CoA + AMP + PPi  (mitochondria)
   Genes: ACSL4 or ACSL3 or ACSL1 or ACSL6 or ACSL5
   Evidence: PMID 9784915

23. Long-Chain-Fatty-Acid- Coenzyme A Ligase (MAR03803), EC 6.2.1.3
   6,7-dihydro-5-oxo-12-epi-LTB4 + ATP + CoA -> 5-oxo-12(R)-hydroxy-eicosa-(8E,10E,14Z)-trienoyl-CoA + AMP + PPi  (endoplasmic reticulum)
   Genes: ACSL4 or ACSL3 or SLC27A2 or ACSL1 or ACSL6 or ACSL5
   Evidence: PMID 9784915

24. Long-Chain-Fatty-Acid- Coenzyme A Ligase (MAR03805), EC 6.2.1.3
   6,7-dihydro-5-oxo-12-epi-LTB4 + ATP + CoA -> 5-oxo-12(R)-hydroxy-eicosa-(8E,10E,14Z)-trienoyl-CoA + AMP + PPi  (peroxisome)
   Genes: ACSL4 or ACSL3 or SLC27A2 or ACSL1 or ACSL6 or ACSL5
   Evidence: PMID 9784915

25. 3-Hydroxyacyl Coenzyme A Dehydrogenase (MAR03808), EC 1.1.1.35
   NAD+ + 3(S),12(R)-dihydroxy-5-oxo-eicosa-(8E,10E,14Z)-trienoyl-CoA <-> H+ + NADH + 3,5-dioxo-12(R)-hydroxy-eicosa-(8E,10E,14Z)-trienoyl-CoA  (cytosol)
   Genes: HSD17B10
   Evidence: PMID 7649996

26. Palmitoyl Coenzyme A Hydrolase (MAR03810), EC 3.1.2.2
   H2O + 3-oxo-10(R)-hydroxy-octadeca-(6E,8E,12Z)-trienoyl-CoA <-> 3-oxo-10(R)-hydroxy-octadeca-(6E,8E,12Z)-trienoate + CoA + H+  (cytosol)
   Genes: BAAT or ACOT1 or ACOT6
   Evidence: PMID 11673457

27. 3-Hydroxyacyl Coenzyme A Dehydrogenase (MAR03812), EC 1.1.1.35
   NAD+ + 3(S),12(S)-dihydroxy-5-oxo-eicosa-(8E,10E,14Z)-trienoyl-CoA <-> H+ + NADH + 3,5-dioxo-12(S)-hydroxy-eicosa-(8E,10E,14Z)-trienoyl-CoA  (cytosol)
   Genes: HSD17B10
   Evidence: PMID 7649996

28. Palmitoyl Coenzyme A Hydrolase (MAR03814), EC 3.1.2.2
   H2O + 3-oxo-10(S)-hydroxy-octadeca-(6E,8E,12Z)-trienoyl-CoA <-> 3-oxo-10(S)-hydroxy-octadeca-(6E,8E,12Z)-trienoate + CoA + H+  (cytosol)
   Genes: BAAT or ACOT1 or ACOT6
   Evidence: PMID 11673457

29. MAR03834, EC 1.5.1.29
   prostaglandin J2 <-> delta-12-prostaglandin J2  (mitochondria)
   Evidence: PMID 11786541, 8521498

30. Glutathione Transferase (MAR03945), EC 2.5.1.18
   GSH + delta-12-prostaglandin J2 <-> S-(9-deoxy-delta9,12-PGD2)-glutathione  (mitochondria)
   Genes: MGST1 or GSTZ1 or GSTK1
   Evidence: PMID 9755286

31. MAR03836
   prostaglandin J2 <-> delta-12-prostaglandin J2  (endoplasmic reticulum)
   Evidence: PMID 11786541, 8521498

32. Glutathione Transferase (MAR03961), EC 2.5.1.18
   delta-12-prostaglandin J2 + GSH <-> S-(9-deoxy-delta9,12-PGD2)-glutathione  (endoplasmic reticulum)
   Genes: MGST1 or MGST2 or MGST3
   Evidence: PMID 9755286

33. Leukotriene-B4 20-Monooxygenase (MAR03840), EC 1.14.13.30
   10,11-dihydro-12-epi-LTB4 + H+ + NADPH + O2 -> 20-OH-10,11-dihydro-LTB4 + H2O + NADP+  (cytosol)
   Evidence: PMID 8244977, 9862787

34. Leukotriene-B4 20-Monooxygenase (MAR03842), EC 1.14.13.30
   H+ + NADPH + O2 + 10,11-dihydro-12-epi-LTB4 -> 20-OH-10,11-dihydro-LTB4 + H2O + NADP+  (endoplasmic reticulum)
   Genes: CYP4F22 or CYP4F2 or CYP4F3
   Evidence: PMID 8244977, 9862787

35. Palmitoyl Coenzyme A Hydrolase (MAR03844), EC 3.1.2.2
   H2O + 3(S),10(R)-OH-octadeca-6-trans-4,12-cis-trienoyl-CoA <-> CoA + H+ + 3(S),10(R)-OH-octadeca-6-trans-4,12-cis-trienoate  (cytosol)
   Genes: BAAT or ACOT1 or ACOT6
   Evidence: PMID 11673457

36. Long-Chain-Fatty-Acid- Coenzyme A Ligase (MAR03846), EC 6.2.1.3
   10,11-dihydro-12-epi-LTB4 + ATP + CoA -> 10,11-dihydro-LTB4-CoA + AMP + PPi  (mitochondria)
   Genes: ACSL4 or ACSL3 or ACSL1 or ACSL6 or ACSL5
   Evidence: PMID 9784915

37. Long-Chain-Fatty-Acid- Coenzyme A Ligase (MAR03872), EC 6.2.1.3
   ATP + CoA + 10,11-dihydro-12-epi-LTB4 -> 10,11-dihydro-LTB4-CoA + AMP + PPi  (endoplasmic reticulum)
   Genes: ACSL4 or ACSL3 or SLC27A2 or ACSL1 or ACSL6 or ACSL5
   Evidence: PMID 9784915

38. Long-Chain-Fatty-Acid- Coenzyme A Ligase (MAR03874), EC 6.2.1.3
   10,11-dihydro-12-epi-LTB4 + ATP + CoA -> 10,11-dihydro-LTB4-CoA + AMP + PPi  (peroxisome)
   Genes: ACSL4 or ACSL3 or SLC27A2 or ACSL1 or ACSL6 or ACSL5
   Evidence: PMID 9784915

39. 3-Hydroxyacyl Coenzyme A Dehydrogenase (MAR03876), EC 1.1.1.35
   NAD+ + 3(S),5(S),12(R)-trihydroxy-eicosa-8-trans-6,14-cis-trienoyl-CoA <-> H+ + NADH + 3-oxo-5(S),12(R)-dihydroxy-eicosa-8-trans-6,14-cis-trienoyl-CoA  (cytosol)
   Genes: HSD17B10
   Evidence: PMID 11368003, 9862787

40. MAR03878
   3 arachidonate + 5 H+ + 5 O2- -> 3 9-peroxy-(5Z,7E,11Z,14Z)-eicosatetraenoate + 4 H2O  (cytosol)
   Evidence: PMID 2123555

41. MAR03880
   3 arachidonate + 5 H+ + 5 O2- -> 3 12-peroxy-(5Z,8Z,10E,14Z)-eicosatetraenoate + 4 H2O  (cytosol)
   Evidence: PMID 2123555

42. MAR03882
   4 arachidonate + 5 O2 -> 4 8-peroxy-(5Z,9E,11Z,14Z)-eicosatetraenoate + 2 H2O  (cytosol)
   Evidence: PMID 2123555

43. MAR03884
   3 arachidonate + 5 H+ + 5 O2- -> 3 11-peroxy-(5Z,8Z,12E,14Z)-eicosatetraenoate + 4 H2O  (cytosol)
   Evidence: PMID 2123555

44. MAR03898, EC 3.1.2.2
   15(S)-HPETE <-> 15(S)-HEPE + H2O  (cytosol)
   Evidence: PMID 11034610

45. Arachidonate 5-Lipoxygenase (MAR03900), EC 1.13.11.34
   O2 + (18R)-HEPE -> H2O + 5,6-epoxy,(18R)-HEPE  (nucleus)
   Genes: ALOX5
   Evidence: PMID 11034610

46. Glutathione Transferase (MAR03938), EC 2.5.1.18
   GSH + 9-deoxy-delta12-PGD2 <-> S-(9-deoxy-delta12-PGD2)-glutathione  (mitochondria)
   Genes: MGST1 or GSTZ1 or GSTK1
   Evidence: PMID 9755286

47. Glutathione Transferase (MAR03942), EC 2.5.1.18
   GSH + prostaglandin J2 <-> S-(PGJ2)-glutathione  (mitochondria)
   Genes: MGST1 or GSTZ1 or GSTK1
   Evidence: PMID 9755286

48. Glutathione Transferase (MAR03943), EC 2.5.1.18
   GSH + prostaglandin J2 <-> S-(PGJ2)-glutathione  (endoplasmic reticulum)
   Genes: MGST1 or MGST2 or MGST3
   Evidence: PMID 9755286

49. MAR03962, EC 1.13.11.34
   2 H+ + prostaglandin D2 <-> H2O + 9-deoxy-delta12-PGD2  (endoplasmic reticulum)
   Evidence: PMID 9755286

50. Glutathione Transferase (MAR03941), EC 2.5.1.18
   GSH + 9-deoxy-delta12-PGD2 <-> S-(9-deoxy-delta12-PGD2)-glutathione  (endoplasmic reticulum)
   Genes: MGST1 or MGST2 or MGST3
   Evidence: PMID 9755286

51. Glutathione Transferase (MAR03973), EC 2.5.1.18
   GSH + prostaglandin A2 <-> S-(PGA2)-glutathione  (endoplasmic reticulum)
   Genes: MGST1 or MGST2 or MGST3
   Evidence: PMID 9755286

52. Glutathione Transferase (MAR03976), EC 2.5.1.18
   GSH + prostaglandin A1 <-> S-(PGA1)-glutathione  (mitochondria)
   Genes: MGST1 or GSTZ1 or GSTK1
   Evidence: PMID 9755286

53. Glutathione Transferase (MAR03978), EC 2.5.1.18
   GSH + prostaglandin A1 <-> S-(PGA1)-glutathione  (endoplasmic reticulum)
   Genes: MGST1 or MGST2 or MGST3
   Evidence: PMID 9755286

54. Palmitoyl Coenzyme A Hydrolase (MAR03981), EC 3.1.2.2
   H2O + 18-CoA-18-oxo-dinor-LTB4 <-> CoA + H+ + omega-carboxy-trinor-LTB4  (cytosol)
   Genes: BAAT or ACOT1 or ACOT6
   Evidence: PMID 11673457

55. 3-Hydroxyacyl Coenzyme A Dehydrogenase (MAR03983), EC 1.1.1.35
   NAD+ + 20-CoA-20-oxo-18r-hydroxy-LTB4 <-> H+ + NADH + 18,20-dioxo-20-CoA-LTB4  (cytosol)
   Genes: HSD17B10
   Evidence: PMID 12054595

56. Prostaglandin-E Synthase (MAR03985), EC 5.3.99.3
   prostaglandin H1 <-> prostaglandin E1  (nucleus)
   Genes: PTGES3
   Evidence: PMID 9115911, 9732298

57. Carbonyl Reductase (NADPH) (MAR03990), EC 1.1.1.184
   H+ + NADPH + 12-oxo-20-carboxy-LTB4 <-> NADP+ + 12-oxo-10,11-dihydro-20-COOH-LTB4  (mitochondria)
   Genes: DHRS4
   Evidence: PMID 8244977, 9862787

58. Carbonyl Reductase (NADPH) (MAR03994), EC 1.1.1.184
   H+ + NADPH + 12-oxo-20-carboxy-LTB4 <-> NADP+ + 12-oxo-10,11-dihydro-20-COOH-LTB4  (peroxisome)
   Genes: DHRS4
   Evidence: PMID 8244977, 9862787

59. Formation of 15-Keto-Prostaglandin F2A (MAR09934), EC 1.1.1.141, 1.1.1.196
   NAD+ + prostaglandin F2alpha <-> H+ + NADH + 15-Keto-Prostaglandin F2A  (cytosol)
   Genes: HPGD
   Evidence: PMID 21962087

60. Formation of Thromboxane B2 (MAR10406)
   H2O + thromboxane A2 <-> thromboxane B2  (cytosol)
   Evidence: PMID 21962087

Genes: ALOX12B, DHRS4, CBR1, CBR3, GGT5, GGT1, GGTLC2, GGT7, GGTLC1, GGT6, LTC4S, CYP2F1, CYP4F8, CYP4F12, PTGS2, PTGS1, PTGDS, HPGDS, PTGES3, PTGES2, PTGES, PLPP3, ACSL4, ACSL3, ACSL1, ACSL6, ACSL5, SLC27A2, HSD17B10, BAAT, ACOT1, ACOT6, CYP4F22, CYP4F2, CYP4F3, ALOX5, MGST1, GSTZ1, GSTK1, MGST2, MGST3, HPGD